A KEGG organism pathway
Organism: Mogibacterium neglectum (Prokaryotes > Bacteria > Clostridia > Mogibacterium)
Derived from the reference map by orthology, which does not show that the pathway is active here.
Only part of this genome's gene assignments is listed here.

## Reaction sequence 1 (genes listed for only part of it)
Step 1: Pantothenate => D-4'-Phosphopantothenate. Reaction R03018.
Step 2: D-4'-Phosphopantothenate => (R)-4'-Phosphopantothenoyl-L-cysteine. CTP + D-4'-Phosphopantothenate + L-Cysteine <=> CMP + Diphosphate + (R)-4'-Phosphopantothenoyl-L-cysteine (R04231, EC 6.3.2.5). Catalysed by phosphopantothenoylcysteine decarboxylase / phosphopantothenate---cysteine ligase: coaBC (QU661_08115).
Step 3: (R)-4'-Phosphopantothenoyl-L-cysteine => Pantetheine 4'-phosphate. (R)-4'-Phosphopantothenoyl-L-cysteine <=> Pantetheine 4'-phosphate + CO2 (R03269, EC 4.1.1.36). Catalysed by phosphopantothenoylcysteine decarboxylase / phosphopantothenate---cysteine ligase: coaBC.
Step 4: Pantetheine 4'-phosphate => Dephospho-CoA. ATP + Pantetheine 4'-phosphate <=> Diphosphate + Dephospho-CoA (R03035, EC 2.7.7.3). Catalysed by pantetheine-phosphate adenylyltransferase: coaD (QU661_04035).
Step 5: Dephospho-CoA => CoA. ATP + Dephospho-CoA <=> ADP + CoA (R00130, EC 2.7.1.24). Catalysed by dephospho-CoA kinase: coaE (QU661_04365).

## Reaction sequence 2 (genes listed for only part of it)
Step 1: IMP => N6-(1,2-Dicarboxyethyl)-AMP. GTP + IMP + L-Aspartate <=> GDP + Orthophosphate + N6-(1,2-Dicarboxyethyl)-AMP (R01135, EC 6.3.4.4). Catalysed by adenylosuccinate synthase: QU661_07530.
Step 2: N6-(1,2-Dicarboxyethyl)-AMP => AMP. N6-(1,2-Dicarboxyethyl)-AMP <=> Fumarate + AMP (R01083, EC 4.3.2.2). Catalysed by adenylosuccinate lyase: purB (QU661_04140).
Step 3: AMP => ADP. Reaction R00127 or R00333.
Step 4: ADP => ATP. ATP + NDP <=> ADP + Nucleoside triphosphate (R00331, EC 2.7.4.6). Catalysed by nucleoside-diphosphate kinase: ndk (QU661_00240).

## Reaction sequence 3 (genes listed for only part of it)
Step 1: Malonyl-[acyl-carrier protein] => Malonyl-[acp] methyl ester. Reaction R09543.
Step 2: Malonyl-[acp] methyl ester => 3-Ketoglutaryl-[acp] methyl ester. Malonyl-[acp] methyl ester + Malonyl-[acyl-carrier protein] <=> 3-Ketoglutaryl-[acp] methyl ester + CO2 + Acyl-carrier protein (R10115, EC 2.3.1.179). Catalysed by 3-oxoacyl-[acyl-carrier-protein] synthase II: fabF (QU661_02325).
Step 3: 3-Ketoglutaryl-[acp] methyl ester => 3-Hydroxyglutaryl-[acp] methyl ester. 3-Ketoglutaryl-[acp] methyl ester + NADPH + H+ <=> 3-Hydroxyglutaryl-[acp] methyl ester + NADP+ (R10116, EC 1.1.1.100). Catalysed by 3-oxoacyl-[acyl-carrier protein] reductase: fabG (QU661_02320).
Step 4: 3-Hydroxyglutaryl-[acp] methyl ester => Enoylglutaryl-[acp] methyl ester. 3-Hydroxyglutaryl-[acp] methyl ester <=> Enoylglutaryl-[acp] methyl ester + H2O (R10117, EC 4.2.1.59). Catalysed by 3-hydroxyacyl-[acyl-carrier-protein] dehydratase: fabZ (QU661_02330).
Step 5: Enoylglutaryl-[acp] methyl ester => Glutaryl-[acp] methyl ester. Reaction R10118.
Step 6: Glutaryl-[acp] methyl ester => 3-Ketopimeloyl-[acp] methyl ester. Glutaryl-[acp] methyl ester + Malonyl-[acyl-carrier protein] <=> 3-Ketopimeloyl-[acp] methyl ester + CO2 + Acyl-carrier protein (R10119, EC 2.3.1.179). Catalysed by 3-oxoacyl-[acyl-carrier-protein] synthase II: fabF.
Step 7: 3-Ketopimeloyl-[acp] methyl ester => 3-Hydroxypimeloyl-[acp] methyl ester. 3-Ketopimeloyl-[acp] methyl ester + NADPH + H+ <=> 3-Hydroxypimeloyl-[acp] methyl ester + NADP+ (R10120, EC 1.1.1.100). Catalysed by 3-oxoacyl-[acyl-carrier protein] reductase: fabG.
Step 8: 3-Hydroxypimeloyl-[acp] methyl ester => Enoylpimeloyl-[acp] methyl ester. 3-Hydroxypimeloyl-[acp] methyl ester <=> Enoylpimeloyl-[acp] methyl ester + H2O (R10121, EC 4.2.1.59). Catalysed by 3-hydroxyacyl-[acyl-carrier-protein] dehydratase: fabZ.
Step 9: Enoylpimeloyl-[acp] methyl ester => Pimeloyl-[acyl-carrier protein] methyl ester. Reaction R10122.
Step 10: Pimeloyl-[acyl-carrier protein] methyl ester => Pimeloyl-[acyl-carrier protein]. Reaction R09725.

## Reaction sequence 4 (genes listed for only part of it)
Step 1: UMP <=> UDP. ATP + UMP <=> ADP + UDP (R00158, EC 2.7.4.22). Catalysed by uridylate kinase: pyrH (QU661_04895).
Step 2: UDP <=> UTP. ATP + UDP <=> ADP + UTP (R00156, EC 2.7.4.6). Catalysed by nucleoside-diphosphate kinase: ndk.
Step 3: UTP => CTP. Reaction R00571 or R00573.
Step 4: CTP <=> CDP. ATP + CDP <=> ADP + CTP (R00570, EC 2.7.4.6). Catalysed by nucleoside-diphosphate kinase: ndk.

## Reaction sequence 5 (genes listed for only part of it)
Step 1: Tetrahydrofolate => 5,10-Methylenetetrahydrofolate. 5,10-Methylenetetrahydrofolate + Glycine + H2O <=> Tetrahydrofolate + L-Serine (R00945, EC 2.1.2.1). Catalysed by glycine hydroxymethyltransferase: glyA (QU661_05495).
Step 2: 5,10-Methylenetetrahydrofolate <=> 5,10-Methenyltetrahydrofolate. Reaction R01220.
Step 3: 5,10-Methenyltetrahydrofolate <=> 10-Formyltetrahydrofolate. Reaction R01655.
Step 4: 10-Formyltetrahydrofolate => Tetrahydrofolate. Tetrahydrofolate + Formate + ATP <=> ADP + Orthophosphate + 10-Formyltetrahydrofolate (R00943, EC 6.3.4.3). Catalysed by formate--tetrahydrofolate ligase: QU661_02585.

## Further reactions
2,5-Diamino-6-(5-phospho-D-ribosylamino)pyrimidin-4(3H)-one => 5-Amino-6-(5'-phosphoribosylamino)uracil. 2,5-Diamino-6-(5-phospho-D-ribosylamino)pyrimidin-4(3H)-one + H2O <=> 5-Amino-6-(5'-phosphoribosylamino)uracil + Ammonia (R03459, EC 3.5.4.26). Catalysed by diaminohydroxyphosphoribosylaminopyrimidine deaminase / 5-amino-6-(5-phosphoribosylamino)uracil reductase: ribD (QU661_06510).
5-Amino-6-(5'-phosphoribosylamino)uracil => 5-Amino-6-(5'-phospho-D-ribitylamino)uracil. 5-Amino-6-(5'-phospho-D-ribitylamino)uracil + NADP+ <=> 5-Amino-6-(5'-phosphoribosylamino)uracil + NADPH + H+ (R03458, EC 1.1.1.193). Catalysed by diaminohydroxyphosphoribosylaminopyrimidine deaminase / 5-amino-6-(5-phosphoribosylamino)uracil reductase: ribD.
5-Amino-6-(1-D-ribitylamino)uracil + L-3,4-Dihydroxybutan-2-one 4-phosphate => 6,7-Dimethyl-8-(D-ribityl)lumazine. 5-Amino-6-(1-D-ribitylamino)uracil + L-3,4-Dihydroxybutan-2-one 4-phosphate <=> 6,7-Dimethyl-8-(D-ribityl)lumazine + 2 H2O + Orthophosphate (R04457, EC 2.5.1.78). Catalysed by 6,7-dimethyl-8-ribityllumazine synthase: ribE (QU661_06495).
Riboflavin => FMN. ATP + Riboflavin <=> ADP + FMN (R00549, EC 2.7.1.26). Catalysed by riboflavin kinase / FMN adenylyltransferase: QU661_04820.
FMN => FAD. ATP + FMN <=> Diphosphate + FAD (R00161, EC 2.7.7.2). Catalysed by riboflavin kinase / FMN adenylyltransferase: QU661_04820.
Sulfur-carrier protein => Adenylyl-[sulfur-carrier protein]. Sulfur-carrier protein + ATP <=> Adenylyl-[sulfur-carrier protein] + Diphosphate (R07459, EC 2.7.7.73). Catalysed by sulfur carrier protein ThiS adenylyltransferase: thiF (QU661_05000).
Adenylyl-[sulfur-carrier protein] => Thiocarboxy-[sulfur-carrier protein]. [Enzyme]-S-sulfanylcysteine + Adenylyl-[sulfur-carrier protein] + Reduced acceptor <=> AMP + Thiocarboxy-[sulfur-carrier protein] + [Enzyme]-cysteine + Acceptor (R07461, EC 2.8.1.4). Catalysed by tRNA uracil 4-sulfurtransferase: thiI (QU661_04905).
L-Tyrosine => Iminoglycine. L-Tyrosine + S-Adenosyl-L-methionine + Reduced acceptor <=> Iminoglycine + 4-Cresol + 5'-Deoxyadenosine + L-Methionine + Acceptor (R10246, EC 4.1.99.19). Catalysed by 2-iminoacetate synthase: thiH (QU661_04990).
Aminoimidazole ribotide => 4-Amino-2-methyl-5-(phosphooxymethyl)pyrimidine. Aminoimidazole ribotide + S-Adenosyl-L-methionine <=> 4-Amino-2-methyl-5-(phosphooxymethyl)pyrimidine + 5'-Deoxyadenosine + L-Methionine + Formate + CO (R03472, EC 4.1.99.17). Catalysed by phosphomethylpyrimidine synthase: thiC (QU661_01740).
Nicotinate D-ribonucleotide => Deamino-NAD+. ATP + Nicotinate D-ribonucleotide <=> Diphosphate + Deamino-NAD+ (R03005, EC 2.7.7.18). Catalysed by nicotinate-nucleotide adenylyltransferase: nadD (QU661_04300).
Deamino-NAD+ => NAD+. ATP + Deamino-NAD+ + Ammonia <=> AMP + Diphosphate + NAD+ (R00189, EC 6.3.1.5). Catalysed by NAD+ synthase: nadE (QU661_03725), nadE (QU661_07025).
7,8-Dihydroneopterin => 6-(Hydroxymethyl)-7,8-dihydropterin. 7,8-Dihydroneopterin <=> Glycolaldehyde + 6-(Hydroxymethyl)-7,8-dihydropterin (R03504, EC 4.1.2.25). Catalysed by dihydroneopterin aldolase / 2-amino-4-hydroxy-6-hydroxymethyldihydropteridine diphosphokinase: folK (QU661_03920).
6-(Hydroxymethyl)-7,8-dihydropterin => Dihydropteroate. 6-(Hydroxymethyl)-7,8-dihydropterin + 4-Aminobenzoate <=> Dihydropteroate + H2O (R03066, EC 2.5.1.15). Catalysed by dihydropteroate synthase: folP (QU661_03915).
6-Hydroxymethyl-7,8-dihydropterin diphosphate => Dihydropteroate. 6-Hydroxymethyl-7,8-dihydropterin diphosphate + 4-Aminobenzoate <=> Diphosphate + Dihydropteroate (R03067, EC 2.5.1.15). Catalysed by dihydropteroate synthase: folP.
Dihydropteroate => Dihydrofolate. ATP + Dihydropteroate + L-Glutamate <=> ADP + Orthophosphate + Dihydrofolate (R02237, EC 6.3.2.12, 6.3.2.17). Catalysed by dihydrofolate synthase / folylpolyglutamate synthase: QU661_05500.
2-Oxo-3-hydroxy-4-phosphobutanoate <=> O-Phospho-4-hydroxy-L-threonine. O-Phospho-4-hydroxy-L-threonine + 2-Oxoglutarate <=> 2-Oxo-3-hydroxy-4-phosphobutanoate + L-Glutamate (R05085, EC 2.6.1.52). Catalysed by phosphoserine aminotransferase: serC (QU661_05610).
Thiamine => Thiamin diphosphate. ATP + Thiamine <=> AMP + Thiamin diphosphate (R00619, EC 2.7.6.2). Catalysed by thiamine pyrophosphokinase: QU661_03185.
L-Glutamine => Carbamoyl phosphate. 2 ATP + L-Glutamine + HCO3- + H2O <=> 2 ADP + Orthophosphate + L-Glutamate + Carbamoyl phosphate (R00575, EC 6.3.5.5). Catalysed by carbamoyl-phosphate synthase large subunit: carB (QU661_05945).
Carbamoyl phosphate => N-Carbamoyl-L-aspartate. Carbamoyl phosphate + L-Aspartate <=> Orthophosphate + N-Carbamoyl-L-aspartate (R01397, EC 2.1.3.2). Catalysed by aspartate carbamoyltransferase catalytic subunit: pyrB (QU661_05370); aspartate carbamoyltransferase regulatory subunit: QU661_05365.
N-Carbamoyl-L-aspartate => (S)-Dihydroorotate. (S)-Dihydroorotate + H2O <=> N-Carbamoyl-L-aspartate (R01993, EC 3.5.2.3). Catalysed by dihydroorotase: QU661_05395.
Orotate + 5-Phospho-alpha-D-ribose 1-diphosphate => Orotidine 5'-phosphate. Orotidine 5'-phosphate + Diphosphate <=> Orotate + 5-Phospho-alpha-D-ribose 1-diphosphate (R01870, EC 2.4.2.10). Catalysed by orotate phosphoribosyltransferase: pyrE (QU661_05375).
Orotidine 5'-phosphate => UMP. Orotidine 5'-phosphate <=> UMP + CO2 (R00965, EC 4.1.1.23). Catalysed by orotidine-5'-phosphate decarboxylase: pyrF (QU661_05380).
Dethiobiotin => Biotin. Dethiobiotin + Sulfur donor + 2 S-Adenosyl-L-methionine + 2 e- + 2 H+ <=> Biotin + 2 L-Methionine + 2 5'-Deoxyadenosine (R01078, EC 2.8.1.6). Catalysed by biotin synthase: hydE (QU661_05680).
GTP => 7,8-Dihydroneopterin 3'-triphosphate. GTP + H2O <=> 7,8-Dihydroneopterin 3'-triphosphate + Formate (R00424, EC 3.5.4.16). Catalysed by GTP cyclohydrolase IA: folE (QU661_03905).
Tetrahydrofolate <=> THF-L-glutamate. ATP + Tetrahydrofolate + L-Glutamate <=> ADP + Orthophosphate + THF-L-glutamate (R00942, EC 6.3.2.17). Catalysed by dihydrofolate synthase / folylpolyglutamate synthase: QU661_05500.
Enzyme N6-(dihydrolipoyl)lysine <=> Enzyme N6-(lipoyl)lysine. Enzyme N6-(dihydrolipoyl)lysine + NAD+ <=> Enzyme N6-(lipoyl)lysine + NADH + H+ (R07618, EC 1.8.1.4). Catalysed by dihydrolipoyl dehydrogenase: lpdA (QU661_08030).
L-Methionine => S-Adenosyl-L-methionine. Orthophosphate + Diphosphate + S-Adenosyl-L-methionine <=> ATP + L-Methionine + H2O (R00177, EC 2.5.1.6). Catalysed by S-adenosylmethionine synthetase: metK (QU661_02755).
Octanoic acid => [Lipoyl-carrier protein E2]-N6-octanoyl-L-lysine. ATP + Octanoic acid + Lipoyl-carrier protein E2 <=> [Lipoyl-carrier protein E2]-N6-octanoyl-L-lysine + AMP + Diphosphate (R12429, EC 6.3.1.20). Catalysed by lipoate---protein ligase: QU661_08025.
THF-polyglutamate <=> THF-polyglutamate. ATP + THF-polyglutamate(n) + L-Glutamate <=> ADP + Orthophosphate + THF-polyglutamate(n+1) (R04241, EC 6.3.2.17). Catalysed by dihydrofolate synthase / folylpolyglutamate synthase: QU661_05500.

This pathway is Biosynthesis of cofactors - Mogibacterium neglectum.
KEGG pathway mnl01240
Class: Pathway map

## Modules complete in this genome
Adenine ribonucleotide biosynthesis, IMP => ADP,ATP (M00049)
Coenzyme A biosynthesis, pantothenate => CoA (M00120)
